One subsystem of Path2Models BMID000000142641, a genome-scale metabolic model of Bifidobacterium longum subsp. infantis (strain ATCC 15697 / DSM 20088 / JCM 1222 / NCTC 11817 / S12): 1 reaction and 1 gene.
The model assigns no subsystems; reactions are grouped by the KEGG pathway of their KEGG reaction, so a group may be only a fragment of its pathway. Arrows are two-way because the pipeline did not curate directions.

- H2O + dTDP-4-dehydro-6-deoxy-alpha-D-glucose <=> dTDP-alpha-D-glucose in the intracellular. dTDPglucose 4,6-hydro-lyase (EC 4.2.1.46), encoded by BLIJ_2461.

Subsystem: Biosynthesis of vancomycin group antibiotics